# Cardiolipin Biosynthesis CL(12:0/a-21:0/23:0/24:0) (SMP0192587)

Organism: Homo sapiens
Category: Metabolite Pathway / Metabolic

## Summary
Cardiolipin (CL) is an important component of the inner mitochondrial membrane where it constitutes about 20% of the total lipid composition. It is essential for the optimal function of numerous enzymes that are involved in mitochondrial energy metabolism (Wikipedia). Cardiolipin biosynthesis occurs mainly in the mitochondria, but there also exists an alternative synthesis route for CDP-diacylglycerol that takes place in the endoplasmic reticulum. This second route may supplement this pathway. All membrane-localized enzymes are coloured dark green in the image. First, dihydroxyacetone phosphate (or glycerone phosphate) from glycolysis is used by the cytosolic enzyme glycerol-3-phosphate dehydrogenase [NAD(+)] to synthesize sn-glycerol 3-phosphate. Second, the mitochondrial outer membrane enzyme glycerol-3-phosphate acyltransferase esterifies an acyl-group to the sn-1 position of sn-glycerol 3-phosphate to form 1-acyl-sn-glycerol 3-phosphate (lysophosphatidic acid or LPA). Third, the enzyme 1-acyl-sn-glycerol-3-phosphate acyltransferase converts LPA into phosphatidic acid (PA or 1,2-diacyl-sn-glycerol 3-phosphate) by esterifying an acyl-group to the sn-2 position of the glycerol backbone. PA is then transferred to the inner mitochondrial membrane to continue cardiolipin synthesis. Fourth, magnesium-dependent phosphatidate cytidylyltransferase catalyzes the conversion of PA into CDP-diacylglycerol. Fifth, CDP-diacylglycerol--glycerol-3-phosphate 3-phosphatidyltransferase synthesizes phosphatidylglycerophosphate (PGP). Sixth, phosphatidylglycerophosphatase and protein-tyrosine phosphatase dephosphorylates PGP to form phosphatidylglycerol (PG). Last, cardiolipin synthase catalyzes the synthesis of cardiolipin by transferring a phosphatidyl group from a second CDP-diacylglycerol to PG. It requires a divalent metal cation cofactor.

## References
PMID 16678169, PMID 21173190, PMID 22409430, PMID 18238778, PMID 16460752, PMID 24549054, PMID 7772607, PMID 14702039, PMID 17974005